1512.95 (emmamglass/ProbioticsAndWomensHealth): Tryptophan metabolism
Organism: [Clostridium] symbiosum
3 reactions and 8 genes.
The model file names no subsystems; reactions are grouped by the subsystem or pathway that their identifiers have in BiGG, VMH, KEGG or MetaCyc, so a group may be only a fragment of its pathway.
Identifiers like vei:Veis_0353 are KEGG genes, often of other species, which seem to stand in for this genome's matching genes.

reaction | equation | compartment | EC | gene rule | PMID
Indole Acetamide Hydrolase | Indole-3-acetamide + H2O => Indoleacetate + NH3 | cytosol | 3.5.1.4 | vei:Veis_0353 or pfac:PFJ30894_00080 or csh:Closa_2302 or lagg:B0E33_10030 or fbt:D770_25305 | -
2-Amino-3-carboxymuconate semialdehyde carboxy-lyase | 2-Amino-3-carboxymuconate semialdehyde + H+ => 2-Aminomuconate semialdehyde + CO2 | cytosol | 4.1.1.45 | ngl:RG1141_PA10270 | -
2-Aminomuconate Aminohydrolase | o-Aminomuconate + H2O => NH3 + 4-Oxalocrotonate | cytosol | 3.5.99.5 | sufl:FIL70_14010 or woc:BA177_12680 | -

Genes: vei:Veis_0353, pfac:PFJ30894_00080, csh:Closa_2302, lagg:B0E33_10030, fbt:D770_25305, ngl:RG1141_PA10270, sufl:FIL70_14010, woc:BA177_12680